One subsystem of AGORA2 Bifidobacterium pullorum DSM 20433, a genome-scale metabolic model of Bifidobacterium pullorum DSM 20433, version 2.01: 10 reactions and 9 genes.

1. 5-deoxyadenosine nuclosidase
   5-Deoxyadenosine + Water => 5-deoxyribose + Adenine  (cytosol)

2. acetylornithine transaminase, EC 2.6.1.11
   N(2)-acetyl-L-ornithine + 2-Oxoglutarate <=> 2-acetamido-5-oxopentanoate + L-glutamate  (cytosol)
   Genes: OU11_RS00310

3. glutamate 5-kinase, EC 2.7.2.11
   ATP + L-glutamate => ADP + L-Glutamate 5-phosphate  (cytosol)
   Genes: OU11_RS02525

4. Glutamate-5-semialdehyde dehydrogenase, reversible, EC 1.2.1.41
   L-Glutamate 5-phosphate + proton + Nicotinamide adenine dinucleotide phosphate - reduced <=> L-Glutamate 5-semialdehyde + Nicotinamide adenine dinucleotide phosphate + hydrogenphosphate  (cytosol)
   Genes: OU11_RS00175

5. ornithine transacetylase, EC 2.3.1.35
   N(2)-acetyl-L-ornithine + L-glutamate <=> N-acetyl-L-glutamate(2-) + Ornithine  (cytosol)
   Genes: OU11_RS00320

6. acetylglutamate kinase, EC 2.7.2.8
   N-acetyl-L-glutamate(2-) + ATP => N-acetyl-L-gamma-glutamyl phosphate(3-) + ADP  (cytosol)
   Genes: OU11_RS00315

7. L-Erythro-4-Hydroxyglutamate:2-Oxoglutarate Aminotransferase, EC 2.6.1.1
   2-Oxoglutarate + erythro-4-hydroxy-L-glutamate(1-) => 4-hydroxy-2-oxoglutarate(2-) + L-glutamate  (cytosol)
   Genes: OU11_RS02520 or OU11_RS04165

8. methylthioadenosine nucleosidase, EC 3.2.2.16
   5-Methylthioadenosine + Water => 5-Methylthio-D-ribose + Adenine  (cytosol)
   Genes: OU11_RS07765 and OU11_RS07765

9. L-ProlineNADP+ 5-oxidoreductase, EC 1.5.1.2
   Nicotinamide adenine dinucleotide phosphate + L-proline <=> 1-Pyrroline-5-carboxylate + 2 proton + Nicotinamide adenine dinucleotide phosphate - reduced  (cytosol)
   Genes: OU11_RS01805

10. L-ProlineNAD+ 5-Oxidoreductase, EC 1.5.1.2, 1.5.99.8
   Nicotinamide adenine dinucleotide + L-proline => 1-Pyrroline-5-carboxylate + 2 proton + Nicotinamide adenine dinucleotide - reduced  (cytosol)
   Genes: OU11_RS01805

Genes: OU11_RS00315, OU11_RS00310, OU11_RS02520, OU11_RS04165, OU11_RS00175, OU11_RS02525, OU11_RS07765, OU11_RS00320, OU11_RS01805

Subsystem: Arginine and proline metabolism